Path2Models BMID000000142322: Fatty acid elongation
Organism: Propionibacterium avidum 44067
7 reactions and 4 genes.
The model assigns no subsystems; reactions are grouped by the KEGG pathway of their KEGG reaction, so a group may be only a fragment of its pathway. Arrows are two-way because the pipeline did not curate directions.

1. (S)-Hydroxyhexanoyl-CoA hydro-lyase (MNXR1866_i), EC 4.2.1.-, 4.2.1.17, 4.2.1.74
   H2O + trans-hex-2-enoyl-CoA <-> (S)-3-hydroxyhexanoyl-CoA  (intracellular)
   Genes: PALO_RS01485 [PALO_01520]

2. (S)-Hydroxyoctanoyl-CoA hydro-lyase (MNXR1867_i), EC 4.2.1.17, 4.2.1.74
   H2O + trans-oct-2-enoyl-CoA <-> (S)-3-hydroxyoctanoyl-CoA  (intracellular)
   Genes: PALO_RS01485 [PALO_01520]

3. (S)-Hydroxydecanoyl-CoA hydro-lyase (MNXR1868_i), EC 4.2.1.17, 4.2.1.74
   H2O + trans-dec-2-enoyl-CoA <-> (S)-3-hydroxydecanoyl-CoA  (intracellular)
   Genes: PALO_RS01485 [PALO_01520]

4. (S)-3-Hydroxydodecanoyl-CoA hydro-lyase (MNXR1869_i), EC 4.2.1.17, 4.2.1.74
   H2O + trans-dodec-2-enoyl-CoA(4-) <-> (S)-3-hydroxylauroyl-CoA  (intracellular)
   Genes: PALO_RS01485 [PALO_01520]

5. (S)-3-Hydroxytetradecanoyl-CoA hydro-lyase (MNXR1870_i), EC 4.2.1.17, 4.2.1.74
   H2O + trans-tetradec-2-enoyl-CoA <-> (S)-3-hydroxytetradecanoyl-CoA  (intracellular)
   Genes: PALO_RS01485 [PALO_01520]

6. (S)-3-Hydroxyhexadecanoyl-CoA hydro-lyase (MNXR1871_i), EC 4.2.1.17, 4.2.1.74
   H2O + (E)-hexadec-2-enoyl-CoA <-> (S)-3-hydroxypalmitoyl-CoA  (intracellular)
   Genes: PALO_RS01485 [PALO_01520]

7. Palmitoyl-CoA hydrolase (MNXR1988_i), EC 3.1.2.2, 3.1.2.22
   H2O + palmitoyl-CoA <-> H(+) + palmitate + CoA  (intracellular)
   Genes: PALO_RS05930 [PALO_05895] or PALO_RS03025 [PALO_03010] or PALO_RS11150 [PALO_11140]